A KEGG organism pathway
Organism: Psychrobacter sp. YP14 (Prokaryotes > Bacteria > other Gammaproteobacteria > Psychrobacter)
The steps and any description are KEGG's general ones. This genome's genes are matched to them by orthology.

Reactions
* N-Acylsphingosine => Sphingosine. N-Acylsphingosine + H2O <=> Fatty acid + Sphingosine (R01494, EC 3.5.1.23). Catalysed by neutral ceramidase: DLE54_11110.
* Dihydroceramide => Sphinganine. Dihydroceramide + H2O <=> Fatty acid + Sphinganine (R06518, EC 3.5.1.23). Catalysed by neutral ceramidase: DLE54_11110.
* Phytoceramide => Phytosphingosine. Phytoceramide + H2O <=> Fatty acid + Phytosphingosine (R06528, EC 3.5.1.23). Catalysed by neutral ceramidase: DLE54_11110.

The pathway described above: Sphingolipid metabolism - Psychrobacter sp. YP14
KEGG pathway psyy00600
Class: Metabolism > Lipid metabolism
